Lactobacillus crustorum JCM 15951 (Tjmoutinho/Lactobacillus): Pantothenate and CoA biosynthesis
Organism: Companilactobacillus crustorum
11 reactions and 6 genes.
The model file names no subsystems; reactions are grouped by the subsystem or pathway that their identifiers have in BiGG, VMH, KEGG or MetaCyc, so a group may be only a fragment of its pathway.

1. ATP:pantothenate 4'-phosphotransferase (rxn12510_c), EC 2.7.1.33
   ATP + PAN <-> ADP + H+ + 4-phosphopantothenate  (cytosol)
   Genes: 1423737_._3_._peg_._1196 or 1423737_._3_._peg_._1196

2. (R)-4'-Phosphopantothenate:L-cysteine ligase (rxn09177_c), EC 6.3.2.5
   CTP + L-Cysteine + 4-phosphopantothenate -> PPi + CMP + 2 H+ + (R)-4'-Phosphopantothenoyl-L-cysteine  (cytosol)
   Genes: 1423737_._3_._peg_._669

3. ATP:pantothenate 4'-phosphotransferase (rxn03047_c), EC 2.7.1.33
   ATP + N-Pantothenoylcysteine <-> ADP + H+ + (R)-4'-Phosphopantothenoyl-L-cysteine  (cytosol)
   Genes: 1423737_._3_._peg_._1196

4. N-[(R)-4'-Phosphopantothenoyl]-L-cysteine carboxy-lyase (rxn02341_c), EC 4.1.1.36
   H+ + (R)-4'-Phosphopantothenoyl-L-cysteine -> CO2 + Phosphopantetheine  (cytosol)
   Genes: 1423737_._3_._peg_._669 and 1423737_._3_._peg_._669

5. ATP:pantetheine-4'-phosphate adenylyltransferase (rxn02175_c), EC 2.7.7.3
   ATP + Phosphopantetheine <-> PPi + Dephospho-CoA  (cytosol)
   Genes: 1423737_._3_._peg_._195

6. ATP:dephospho-CoA 3'-phosphotransferase (rxn00100_c), EC 2.7.1.24
   ATP + Dephospho-CoA -> ADP + CoA + H+  (cytosol)
   Genes: 1423737_._3_._peg_._978

7. ATP:pantothenate 4'-phosphotransferase (rxn02128_c), EC 2.7.1.33, 2.7.1.34
   ATP + Pantetheine <-> ADP + H+ + Phosphopantetheine  (cytosol)
   Genes: 1423737_._3_._peg_._1196

8. (R)-4'-Phosphopantothenate:L-cysteine ligase (rxn12512_c), EC 6.3.2.5, 6.3.2.51
   ATP + L-Cysteine + 4-phosphopantothenate -> PPi + AMP + 2 H+ + (R)-4'-Phosphopantothenoyl-L-cysteine  (cytosol)
   Genes: 1423737_._3_._peg_._669

9. (R)-Pantoate:NADP+ 2-oxidoreductase (rxn01790_c), EC 1.1.1.169
   NADP + Pantoate <-> NADPH + H+ + 2-Dehydropantoate  (cytosol)
   Genes: 1423737_._3_._peg_._1164 or 1423737_._3_._peg_._1164

10. 5,10-Methylenetetrahydrofolate:3-methyl-2-oxobutanoate hydroxymethyltransferase (rxn00912_c), EC 2.1.2.11
   H2O + 3-Methyl-2-oxobutanoate + 5-10-Methylenetetrahydrofolate <-> Tetrahydrofolate + 2-Dehydropantoate  (cytosol)
   Genes: 1423737_._3_._peg_._1448

11. CoA:apo-[acyl-carrier-protein] pantetheinephosphotransferase (rxn06023_c), EC 2.7.8.-, 2.7.8.7
   CoA + apo-ACP -> Adenosine 3-5-bisphosphate + ACP  (cytosol)

Genes: 1423737_._3_._peg_._669, 1423737_._3_._peg_._978, 1423737_._3_._peg_._195, 1423737_._3_._peg_._1196, 1423737_._3_._peg_._1164, 1423737_._3_._peg_._1448